Cardiolipin Biosynthesis CL(i-12:0/i-16:0/20:0/i-22:0) (SMP0568738)

Organism: Bos taurus
Category: Metabolite Pathway / Metabolic
Propagated by homology from SMP0442129

Description
Cardiolipin (CL) is an important component of the inner mitochondrial membrane where it constitutes about 20% of the total lipid composition. It is essential for the optimal function of numerous enzymes that are involved in mitochondrial energy metabolism (Wikipedia). Cardiolipin biosynthesis occurs mainly in the mitochondria, but there also exists an alternative synthesis route for CDP-diacylglycerol that takes place in the endoplasmic reticulum. This second route may supplement this pathway. All membrane-localized enzymes are coloured dark green in the image. First, dihydroxyacetone phosphate (or glycerone phosphate) from glycolysis is used by the cytosolic enzyme glycerol-3-phosphate dehydrogenase [NAD(+)] to synthesize sn-glycerol 3-phosphate. Second, the mitochondrial outer membrane enzyme glycerol-3-phosphate acyltransferase esterifies an acyl-group to the sn-1 position of sn-glycerol 3-phosphate to form 1-acyl-sn-glycerol 3-phosphate (lysophosphatidic acid or LPA). Third, the enzyme 1-acyl-sn-glycerol-3-phosphate acyltransferase converts LPA into phosphatidic acid (PA or 1,2-diacyl-sn-glycerol 3-phosphate) by esterifying an acyl-group to the sn-2 position of the glycerol backbone. PA is then transferred to the inner mitochondrial membrane to continue cardiolipin synthesis. Fourth, magnesium-dependent phosphatidate cytidylyltransferase catalyzes the conversion of PA into CDP-diacylglycerol. Fifth, CDP-diacylglycerol--glycerol-3-phosphate 3-phosphatidyltransferase synthesizes phosphatidylglycerophosphate (PGP). Sixth, phosphatidylglycerophosphatase and protein-tyrosine phosphatase dephosphorylates PGP to form phosphatidylglycerol (PG). Last, cardiolipin synthase catalyzes the synthesis of cardiolipin by transferring a phosphatidyl group from a second CDP-diacylglycerol to PG. It requires a divalent metal cation cofactor.

Proteins
Glycerol-3-phosphate dehydrogenase [NAD(+)], cytoplasmic (GPD1, Q5EA88); Glycerol-3-phosphate dehydrogenase [NAD(+)], cytoplasmic (GPD1, Q2HJE6); Phosphatidate cytidylyltransferase 2 (CDS2, A0JNC1); CDP-diacylglycerol--glycerol-3-phosphate 3-phosphatidyltransferase, mitochondrial (PGS1, Q2KJ28); Glycerol-3-phosphate acyltransferase; 1-Acyl-sn-glycerol-3-phosphate acyltransferase epsilon; Phosphatidylglycerophosphatase and protein-tyrosine phosphatase 1; Cardiolipin synthase

Genes in the diagram
GPAM, AGPAT4, PTPMT1, CRLS1

Metabolites
CDP-DG(i-12:0/i-16:0); Coenzyme A; Cytidine monophosphate; Cytidine triphosphate; Dihydroxyacetone phosphate; Glycerol 3-phosphate; Hydrogen Ion; Isododecanoyl-CoA; Isohexadecanoyl-CoA; LysoPA(i-12:0/0:0); NAD; NADH; PA(i-12:0/i-16:0); PG(16:0/16:0); PGP(i-12:0/i-16:0); Phosphate; Pyrophosphate; Water

Reactions among these elements
1. Dihydroxyacetone phosphate + NADH => Glycerol 3-phosphate + NAD; enzyme: Glycerol-3-phosphate dehydrogenase [NAD(+)], cytoplasmic (GPD1)
2. Isododecanoyl-CoA + Glycerol 3-phosphate => Coenzyme A + LysoPA(i-12:0/0:0); enzyme: Glycerol-3-phosphate acyltransferase
3. LysoPA(i-12:0/0:0) + Isohexadecanoyl-CoA => PA(i-12:0/i-16:0) + Coenzyme A; enzyme: 1-Acyl-sn-glycerol-3-phosphate acyltransferase epsilon
4. Cytidine triphosphate + PA(i-12:0/i-16:0) => Pyrophosphate + CDP-DG(i-12:0/i-16:0); enzyme: Phosphatidate cytidylyltransferase 2
5. CDP-DG(i-12:0/i-16:0) + Glycerol 3-phosphate => PGP(i-12:0/i-16:0) + Cytidine monophosphate; enzyme: CDP-diacylglycerol--glycerol-3-phosphate 3-phosphatidyltransferase, mitochondrial

References
PMID 16305752, PMID 16276094, PMID 19393038